A KEGG organism pathway
Organism: Cutibacterium acnes TypeIA2 P.acn17 (Prokaryotes > Bacteria > Actinomycetota > Cutibacterium)
Projected from a reference pathway through KEGG orthologs, so not all of it need apply to this organism.

Reactions:
* trans-Cinnamate => cis-3-(3-Carboxyethenyl)-3,5-cyclohexadiene-1,2-diol. trans-Cinnamate + Oxygen + NADH + H+ <=> cis-3-(3-Carboxyethenyl)-3,5-cyclohexadiene-1,2-diol + NAD+ (R06783, EC 1.14.12.19). Catalysed by 3-phenylpropionate/trans-cinnamate dioxygenase ferredoxin reductase component: TIA2EST22_00700; 3-phenylpropionate/trans-cinnamate dioxygenase ferredoxin component: TIA2EST22_07755.
* trans-Cinnamate => Phenylpropanoate. Phenylpropanoate + NAD+ <=> trans-Cinnamate + NADH + H+ (R02252, EC 1.3.1.31). Catalysed by 2-enoate reductase: TIA2EST22_07730.
* Phenylpropanoate => cis-3-(Carboxy-ethyl)-3,5-cyclo-hexadiene-1,2-diol. Phenylpropanoate + Oxygen + NADH + H+ <=> cis-3-(Carboxy-ethyl)-3,5-cyclo-hexadiene-1,2-diol + NAD+ (R06782, EC 1.14.12.19). Catalysed by 3-phenylpropionate/trans-cinnamate dioxygenase ferredoxin reductase component: TIA2EST22_00700; 3-phenylpropionate/trans-cinnamate dioxygenase ferredoxin component: TIA2EST22_07755.
* Phenylpyruvate <=> L-Phenylalanine. L-Phenylalanine + 2-Oxoglutarate <=> Phenylpyruvate + L-Glutamate (R00694, EC 2.6.1.9). Catalysed by histidinol-phosphate aminotransferase: TIA2EST22_00160, TIA2EST22_05725.
* Phenethylamine <=> Phenylacetaldehyde. Phenethylamine + Oxygen + H2O <=> Phenylacetaldehyde + Ammonia + Hydrogen peroxide (R02613, EC 1.4.3.4). Catalysed by monoamine oxidase: TIA2EST22_01290.

Compounds on the reference map, across all species:
Pyruvate; Acetyl-CoA; Succinate; L-Phenylalanine; L-Tyrosine; Acetaldehyde; Succinyl-CoA; Fumarate; Phenylpyruvate; trans-Cinnamate; Benzoyl-CoA; Phenylacetyl-CoA; 2-Hydroxy-2,4-pentadienoate; Phenylacetaldehyde; 4-Hydroxyphenylacetate; 3-(2-Hydroxyphenyl)propanoate; trans-2-Hydroxycinnamate; alpha-Oxo-benzeneacetic acid; 3-Oxoadipyl-CoA; D-Phenylalanine; 2-Phenylacetamide; 2-Hydroxy-3-phenylpropenoate; N-Acetyl-L-phenylalanine; 4-Hydroxy-2-oxopentanoate; 3-(2,3-Dihydroxyphenyl)propanoate; Phenylacetylglutamine; 2-Hydroxy-6-oxonona-2,4-diene-1,9-dioate; Phenethylamine; 3-Hydroxyphenylacetate; Phenylacetylglycine; Phenyllactate; Phenylpropanoate; 2-Hydroxyphenylacetate; Phenylethyl alcohol; 2,6-Dihydroxyphenylacetate; Phenylacetic acid; 3-(3-Hydroxyphenyl)propanoic acid; cis-3-(Carboxy-ethyl)-3,5-cyclo-hexadiene-1,2-diol; trans-3-Hydroxycinnamate; cis-3-(3-Carboxyethenyl)-3,5-cyclohexadiene-1,2-diol; trans-2,3-Dihydroxycinnamate; 2-Hydroxy-6-ketononatrienedioate; 5-Carboxy-2-pentenoyl-CoA; (3S)-3-Hydroxyadipyl-CoA; Phenylglyoxylyl-CoA; 3-Oxo-5,6-dehydrosuberyl-CoA; 3-Oxo-5,6-dehydrosuberyl-CoA semialdehyde; 2-Oxepin-2(3H)-ylideneacetyl-CoA; 2-(1,2-Epoxy-1,2-dihydrophenyl)acetyl-CoA

The pathway described above: Phenylalanine metabolism - Cutibacterium acnes TypeIA2 P.acn17
KEGG pathway pav00360
Class: Metabolism > Amino acid metabolism

Related pathways:
* Glycolysis / Gluconeogenesis; Citrate cycle (TCA cycle); Tyrosine metabolism; Phenylalanine, tyrosine and tryptophan biosynthesis
